One subsystem of AGORA 1.03 Serratia liquefaciens ATCC 27592, a genome-scale metabolic model of Serratia liquefaciens ATCC 27592: 4 reactions and 4 genes.

- Adenine + 5-Phospho-alpha-D-ribose 1-diphosphate => AMP + Diphosphate in the cytosol. Adenine Phosphoribosyltransferase (EC 2.4.2.7, 2.4.2.8), encoded by g.210587.CDS.1306.
- Guanine + 5-Phospho-alpha-D-ribose 1-diphosphate => GMP + Diphosphate in the cytosol. Guanine Phosphoribosyltransferase (EC 2.4.2.22, 2.4.2.7, 2.4.2.8), encoded by g.210587.CDS.3992 or g.210587.CDS.846.
- Hypoxanthine + 5-Phospho-alpha-D-ribose 1-diphosphate => IMP + Diphosphate in the cytosol. Hypoxanthine Phosphoribosyltransferase (Hypoxanthine) (EC 2.4.2.8), encoded by g.210587.CDS.3992.
- 5-Phospho-alpha-D-ribose 1-diphosphate + uracil => Diphosphate + UMP in the cytosol. uracil phosphoribosyltransferase (EC 2.4.2.9), encoded by unknown gene and g.210587.CDS.3435.

Genes: g.210587.CDS.1306, g.210587.CDS.3992, g.210587.CDS.846, g.210587.CDS.3435

Subsystem: Nucleotide salvage pathway